JX_bin_29_pep (JianfengLiu1/Biohydrogen_GEMs_iMeta): Cofactor and Prosthetic Group Biosynthesis
Organism: an organism or community that the file does not name
53 reactions and 7 genes.
The model file names no subsystems; reactions are grouped by the subsystem or pathway that their identifiers have in BiGG, VMH, KEGG or MetaCyc, so a group may be only a fragment of its pathway.

reaction | equation | compartment | EC | gene rule | PMID
GDP diphosphokinase | ATP + GDP → AMP + H+ + Guanosine 3',5'-bis(diphosphate) | cytosol | 2.7.6.5 | JX_bin_29_GM000283 | -
Guanosine-3',5'-bis(diphosphate) 3'-diphosphatase | H2O + Guanosine 3',5'-bis(diphosphate) → GDP + Diphosphate | cytosol | 3.1.7.2 | JX_bin_29_GM000283 | -
GTP diphosphokinase | ATP + GTP → AMP + Guanosine 3'-diphosphate 5'-triphosphate + H+ | cytosol | 2.7.6.5 | JX_bin_29_GM000283 | -
Guanosine 3'-diphosphate 5'-triphosphate 3'-diphosphatase | Guanosine 3'-diphosphate 5'-triphosphate + H2O → GTP + Diphosphate | cytosol | 3.1.7.2 | - | -
1-hydroxy-2-methyl-2-(E)-butenyl 4-diphosphate reductase (ipdp) | 1-hydroxy-2-methyl-2-(E)-butenyl 4-diphosphate + H+ + Nicotinamide adenine dinucleotide - reduced → H2O + Isopentenyl diphosphate + Nicotinamide adenine dinucleotide | cytosol | 1.17.1.2 | - | -
Dimethylallyltranstransferase | Dimethylallyl diphosphate + Isopentenyl diphosphate → Geranyl diphosphate + Diphosphate | cytosol | 2.5.1.1 | - | -
Geranyltranstransferase | Geranyl diphosphate + Isopentenyl diphosphate → Farnesyl diphosphate + Diphosphate | cytosol | 2.5.1.10 | - | -
Octaprenyl pyrophosphate synthase | Farnesyl diphosphate + 5 Isopentenyl diphosphate → All-trans-Octaprenyl diphosphate + 5 Diphosphate | cytosol | 2.5.1.90 | - | -
Undecaprenyl diphosphate synthase | Farnesyl diphosphate + 8 Isopentenyl diphosphate + H+ → 8 Diphosphate + Undecaprenyl diphosphate | cytosol | 2.5.1.31 | JX_bin_29_GM000457 | -
Isopentenyl-diphosphate D-isomerase | Isopentenyl diphosphate ⇌ Dimethylallyl diphosphate | cytosol | 5.3.3.2 | JX_bin_29_GM000190 | -
2-C-methyl-D-erythritol 2,4-cyclodiphosphate synthase | 2-phospho-4-(cytidine 5'-diphospho)-2-C-methyl-D-erythritol → 2-C-methyl-D-erythritol 2,4-cyclodiphosphate + CMP | cytosol | 4.6.1.12 | - | -
NAD synthase (nh3) | ATP + Deamino-NAD+ + Ammonium → AMP + H+ + Nicotinamide adenine dinucleotide + Diphosphate | cytosol | 6.3.1.5, 6.3.5.1 | JX_bin_29_GM000576 | -
Nicotinamide-nucleotide amidase | H2O + NMN → Ammonium + Nicotinate D-ribonucleotide | cytosol | 3.5.1.42 | - | -
NMN nucleosidase | H2O + NMN → H+ + Nicotinamide + Alpha-D-Ribose 5-phosphate | cytosol | 3.2.2.14 | - | -
Nicotinamidase | H2O + Nicotinamide → Nicotinate + Ammonium | cytosol | 3.5.1.19 | JX_bin_29_GM000148 | -
Nicotinic acid mononucleotide pyrophosphorylase | ATP + H2O + Nicotinate + 5-Phospho-alpha-D-ribose 1-diphosphate → ADP + Nicotinate D-ribonucleotide + Phosphate + Diphosphate | cytosol | 6.3.4.21 | - | -
PDBL_4 | Dihydroxyacetone phosphate + L-Glutamine + Alpha-D-Ribose 5-phosphate → L-Glutamate + 3 H2O + H+ + Phosphate + Pyridoxal 5'-phosphate | cytosol | - | - | -
Dihydrofolate synthase | Dihydropteroate + ATP + L-Glutamate → 7,8-Dihydrofolate + ADP + H+ + Phosphate | cytosol | 6.3.2.12, 6.3.2.17 | - | -
D-alanine transaminase | D-Alanine + Pyridoxal 5'-phosphate → Pyridoxamine 5'-phosphate + Pyruvate | cytosol | - | JX_bin_29_GM000255 | -
Pyridoxamine 5'-phosphate oxidase | H2O + O2 + Pyridoxamine 5'-phosphate → Hydrogen peroxide + Ammonium + Pyridoxal 5'-phosphate | cytosol | 1.4.3.5 | - | -
Alanine transaminase | L-Alanine + Pyridoxal 5'-phosphate → Pyridoxamine 5'-phosphate + Pyruvate | cytosol | - | JX_bin_29_GM000255 | -
1-deoxy-D-xylulose 5-phosphate synthase | Glyceraldehyde 3-phosphate + H+ + Pyruvate → CO2 + 1-deoxy-D-xylulose 5-phosphate | cytosol | 2.2.1.7 | - | -
1-deoxy-D-xylulose reductoisomerase | 1-deoxy-D-xylulose 5-phosphate + H+ + Nicotinamide adenine dinucleotide phosphate - reduced → 2-C-methyl-D-erythritol 4-phosphate + Nicotinamide adenine dinucleotide phosphate | cytosol | 1.1.1.267 | - | -
Thiazole phosphate synthesis | ATP + L-Cysteine + 1-deoxy-D-xylulose 5-phosphate + L-Tyrosine → 4-Methyl-5-(2-phosphoethyl)-thiazole + 4-Hydroxy-benzyl alcohol + L-Alanine + AMP + CO2 + H2O + H+ + Diphosphate | cytosol | - | - | -
Thiamine-phosphate diphosphorylase | 2-Methyl-4-amino-5-hydroxymethylpyrimidine diphosphate + 4-Methyl-5-(2-phosphoethyl)-thiazole + H+ → Diphosphate + Thiamin monophosphate | cytosol | 2.5.1.3 | - | -
Thiamine-phosphate kinase | Thiamin monophosphate + ATP → ADP + Thiamine diphosphate | cytosol | 2.7.4.16 | - | -
Naphthoate synthase | O-Succinylbenzoyl-CoA → Coenzyme A + 1,4-Dihydroxy-2-naphthoate | cytosol | 4.1.3.36 | - | -
4-aminobenzoate synthase | 4-amino-4-deoxychorismate → 4-Aminobenzoate + H+ + Pyruvate | cytosol | 4.1.3.38 | - | -
3-methyl-2-oxobutanoate hydroxymethyltransferase | 3-Methyl-2-oxobutanoate + H2O + 5,10-Methylenetetrahydrofolate → 2-Dehydropantoate + 5,6,7,8-Tetrahydrofolate | cytosol | 2.1.2.11 | - | -
2-dehydropantoate 2-reductase | 2-Dehydropantoate + H+ + Nicotinamide adenine dinucleotide phosphate - reduced → (R)-Pantoate + Nicotinamide adenine dinucleotide phosphate | cytosol | 1.1.1.169 | - | -
Pantothenate kinase | (R)-Pantothenate + ATP → D-4'-Phosphopantothenate + ADP + H+ | cytosol | 2.7.1.33 | - | -
Phosphopantothenoylcysteine decarboxylase | N-((R)-4-Phosphopantothenoyl)-L-cysteine + H+ → Pantetheine 4'-phosphate + CO2 | cytosol | 4.1.1.36 | - | -
Pantetheine-phosphate adenylyltransferase | ATP + H+ + Pantetheine 4'-phosphate → Dephospho-CoA + Diphosphate | cytosol | 2.7.7.3 | - | -
Dephospho-CoA kinase | Dephospho-CoA + ATP → ADP + Coenzyme A + H+ | cytosol | 2.7.1.24 | - | -
4-amino-2-methyl-5-phosphomethylpyrimidine synthetase | 5-amino-1-(5-phospho-D-ribosyl)imidazole + H2O → 4-Amino-2-methyl-5-phosphomethylpyrimidine + 2 Formate + 4 H+ | cytosol | - | - | -
Phosphomethylpyrimidine kinase | 4-Amino-2-methyl-5-phosphomethylpyrimidine + ATP → 2-Methyl-4-amino-5-hydroxymethylpyrimidine diphosphate + ADP | cytosol | 2.7.4.7 | - | -
Aspartate 1-decarboxylase | L-Aspartate + H+ → Beta-Alanine + CO2 | cytosol | 4.1.1.11, 4.1.1.15 | - | -
L-aspartate oxidase | L-Aspartate + Fumarate → H+ + Iminoaspartate + Succinate | cytosol | 1.5.99 | - | -
Quinolinate synthase | Iminoaspartate + Dihydroxyacetone phosphate → Quinolinate + 2 H2O + H+ + Phosphate | cytosol | 2.5.1.72 | - | -
Nicotinate-nucleotide diphosphorylase (carboxylating) | 2 H+ + 5-Phospho-alpha-D-ribose 1-diphosphate + Quinolinate → CO2 + Nicotinate D-ribonucleotide + Diphosphate | cytosol | 2.4.2.19 | - | -
6-hydroxymethyl-dihydropterin pyrophosphokinase | 6-hydroxymethyl dihydropterin + ATP → 6-hydroxymethyl-dihydropterin pyrophosphate + AMP + H+ | cytosol | 2.7.6.3 | - | -
MNXR18583 | Reduced FMN + H+ + Nicotinamide adenine dinucleotide - reduced + O2 → Barbiturate + 5,6-Dimethylbenzimidazole + D-Erythrose 4-phosphate + H2O + Nicotinamide adenine dinucleotide | cytosol | - | - | -
Chorismate pyruvate lyase | Chorismate → 4-Hydroxybenzoate + Pyruvate | cytosol | 4.1.3.40 | - | -
3,4-Dihydroxy-2-butanone-4-phosphate synthase | D-Ribulose 5-phosphate → 3,4-dihydroxy-2-butanone 4-phosphate + Formate | cytosol | 4.1.99.12 | - | -
Riboflavin synthase | 4-(1-D-Ribitylamino)-5-aminouracil + 3,4-dihydroxy-2-butanone 4-phosphate → 6,7-Dimethyl-8-(1-D-ribityl)lumazine + 2 H2O + Phosphate | cytosol | 2.5.1.78, 2.5.1.9 | - | -
Riboflavin synthase | 2 6,7-Dimethyl-8-(1-D-ribityl)lumazine → 4-(1-D-Ribitylamino)-5-aminouracil + Riboflavin C17H20N4O6 | cytosol | 2.5.1.9 | - | -
Riboflavin kinase | ATP + Riboflavin C17H20N4O6 → ADP + FMN C17H19N4O9P + H+ | cytosol | 2.7.1.26 | JX_bin_29_GM000201 | -
FMN adenylyltransferase | ATP + FMN C17H19N4O9P + H+ → Flavin adenine dinucleotide oxidized + Diphosphate | cytosol | 2.7.7.2 | JX_bin_29_GM000201 | -
GTP cyclohydrolase II (25drapp) | GTP + 3 H2O → 2,5-Diamino-6-(ribosylamino)-4-(3H)-pyrimidinone 5'-phosphate + Formate + 2 H+ + Diphosphate | cytosol | 3.5.4.25 | - | -
Diaminohydroxyphosphoribosylaminopryrimidine deaminase (25drapp) | 2,5-Diamino-6-(ribosylamino)-4-(3H)-pyrimidinone 5'-phosphate + H2O + H+ → 5-Amino-6-(5'-phosphoribosylamino)uracil + Ammonium | cytosol | 3.5.4.26 | - | -
5-amino-6-(5-phosphoribosylamino)uracil reductase | 5-Amino-6-(5'-phosphoribosylamino)uracil + H+ + Nicotinamide adenine dinucleotide phosphate - reduced → 5-Amino-6-(5'-phosphoribitylamino)uracil + Nicotinamide adenine dinucleotide phosphate | cytosol | 1.1.1.193 | - | -
Pyrimidine phosphatase | 5-Amino-6-(5'-phosphoribitylamino)uracil + H2O → 4-(1-D-Ribitylamino)-5-aminouracil + Phosphate | cytosol | 3.1.3.-, 3.1.3.104 | - | -
Pyridoxine 5'-phosphate oxidase (anaerboic | Nicotinamide adenine dinucleotide + Pyridoxine 5'-phosphate → H+ + Nicotinamide adenine dinucleotide - reduced + Pyridoxal 5'-phosphate | cytosol | - | - | -

Genes: JX_bin_29_GM000255, JX_bin_29_GM000201, JX_bin_29_GM000283, JX_bin_29_GM000190, JX_bin_29_GM000576, JX_bin_29_GM000148, JX_bin_29_GM000457